One subsystem of AGORA2 Alistipes shahii WAL 8301, a genome-scale metabolic model of Alistipes shahii WAL 8301, version 2.01: 8 reactions and 7 genes.

- L-Aspartate 4-semialdehyde + Pyruvate <-> 4-hydroxy-tetrahydrodipicolinate + H2O + H+ in the cytosol. 4-hydroxy-tetrahydrodipicolinate synthase, encoded by 717959.3.1646.peg.
- 4-hydroxy-tetrahydrodipicolinate + H+ + NADH <-> H2O + NAD+ + 2,3,4,5-Tetrahydrodipicolinate in the cytosol. 4-hydroxy-tetrahydrodipicolinate reductase, encoded by 717959.3.1275.peg.
- 2,3-Dihydrodipicolinate + H+ + NADPH <-> NADP+ + 2,3,4,5-Tetrahydrodipicolinate in the cytosol. Dihydrodipicolinate reductase (NADPH), reversible (EC 1.3.1.26), no gene assigned.
- H2O + Succinyl-CoA + 2,3,4,5-Tetrahydrodipicolinate -> CoA + N-Succinyl-2-L-amino-6-oxoheptanedioate in the cytosol. tetrahydrodipicolinate succinylase (EC 2.3.1.117), encoded by 717959.3.797.peg.
- N2-Acetyl-L-aminoadipyl-delta-phosphate + NADPH -> N2-Acetyl-L-aminoadipate semialdehyde + NADP+ + phosphate in the cytosol. Lysine biosynthesis AAA pathway 2/AcetylCoA to Lysine, encoded by g.3099.peg.3093.
- H2O + N6-Acetyl-LL-2,6-diaminoheptanedioate <-> LL-2,6-Diaminoheptanedioate + Acetate in the cytosol. N-acetyl-L,L-diaminopimelate deacetylase (EC 3.5.1.47), encoded by 717959.3.656_17.peg.
- meso-2,6-Diaminoheptanedioate + H+ -> CO2 + L-lysine in the cytosol. diaminopimelate decarboxylase (EC 4.1.1.20), encoded by g.3099.peg.1948.
- L-lysine <-> (3S)-3,6-Diaminohexanoate in the cytosol. Lysine 2,3-aminomutase (EC 5.4.3.2), encoded by g.3099.peg.3233.

Genes: 717959.3.1275.peg, 717959.3.1646.peg, g.3099.peg.3093, 717959.3.656_17.peg, g.3099.peg.1948, g.3099.peg.3233, 717959.3.797.peg

Subsystem: Lysine metabolism